One subsystem of EMBL GEMs Lysinibacillus sphaericus LMG 22257, a genome-scale metabolic model of Lysinibacillus sphaericus LMG 22257: 3 reactions and 2 genes.
The model file names no subsystems; reactions are grouped by the subsystem or pathway that their identifiers have in BiGG, VMH, KEGG or MetaCyc, so a group may be only a fragment of its pathway.

1. Glycerate kinase, EC 2.7.1.31
   ATP + (R)-Glycerate → 3-Phospho-D-glycerate + ADP + H+  (cytosol)
   Genes: WP_075527891.1

2. Glycolate dehydrogenase (NAD), EC 1.1.1.79
   Glyoxylate + H+ + NADH → Glycolate + NAD+  (cytosol)
   Genes: WP_075526933.1

3. Glycolate dehydrogenase (NADP), EC 1.1.1.79
   Glyoxylate + H+ + NADPH → Glycolate + NADP+  (cytosol)
   Genes: WP_075526933.1

Genes: WP_075527891.1, WP_075526933.1

Subsystem: Glyoxylate Metabolism